Transport, Outer Membrane Porin in an organism or community that the file does not name (part 1 of 2)
Subsystem of SRR9220104.asm1 (Gibbons-Lab/2021_microbiome_course_data), a genome-scale metabolic model of an organism or community that the file does not name. It holds 287 reactions and 13 genes.
The model file names no subsystems; reactions are grouped by the subsystem or pathway that their identifiers have in BiGG, VMH, KEGG or MetaCyc, so a group may be only a fragment of its pathway.

1. (R)-Propane-1,2-diol transport via diffusion (extracellular to periplasm) (12PPDRtex)
   (R)-Propane-1,2-diol [extracellular space] ⇌ (R)-Propane-1,2-diol [periplasm]
   Genes: k141_107_266 or k141_440_75 or k141_441_251 or k141_441_379

2. (S)-Propane-1,2-diol transport via diffusion (extracellular to periplasm) (12PPDStex)
   (S)-Propane-1,2-diol [extracellular space] ⇌ (S)-Propane-1,2-diol [periplasm]
   Genes: k141_107_266 or k141_440_75 or k141_441_251 or k141_441_379

3. 23cAMP transport via diffusion (extracellular to periplasm) (23CAMPtex)
   2',3'-Cyclic AMP [extracellular space] ⇌ 2',3'-Cyclic AMP [periplasm]
   Genes: k141_107_266 or k141_440_75 or k141_441_251 or k141_441_379 or k141_442_264

4. 23cCMP transport via diffusion (extracellular to periplasm) (23CCMPtex)
   2',3'-Cyclic CMP [extracellular space] ⇌ 2',3'-Cyclic CMP [periplasm]
   Genes: k141_107_266 or k141_440_75 or k141_441_251 or k141_441_379 or k141_442_264

5. 23cGMP transport via diffusion (extracellular to periplasm) (23CGMPtex)
   2',3'-Cyclic GMP [extracellular space] ⇌ 2',3'-Cyclic GMP [periplasm]
   Genes: k141_107_266 or k141_440_75 or k141_441_251 or k141_441_379 or k141_442_264

6. 23cUMP transport via diffusion (extracellular to periplasm) (23CUMPtex)
   2',3'-Cyclic UMP [extracellular space] ⇌ 2',3'-Cyclic UMP [periplasm]
   Genes: k141_107_266 or k141_440_75 or k141_441_251 or k141_441_379 or k141_442_264

7. 2,3-diaminopropionate transport via diffusion (23DAPPAtex)
   2,3-diaminopropionate [extracellular space] ⇌ 2,3-diaminopropionate [periplasm]
   Genes: k141_107_266 or k141_440_75 or k141_441_251 or k141_441_379 or k141_442_264

8. Meso-2,6-Diaminoheptanedioate transport via diffusion (extracellular to periplasm) (26DAHtex)
   Meso-2,6-Diaminoheptanedioate [extracellular space] ⇌ Meso-2,6-Diaminoheptanedioate [periplasm]
   Genes: k141_107_266 or k141_440_75 or k141_441_251 or k141_441_379 or k141_442_264

9. D Glycerate 2 phosphate transport via diffusion extracellular to periplasm (2PGtex)
   D-Glycerate 2-phosphate [extracellular space] ⇌ D-Glycerate 2-phosphate [periplasm]
   Genes: k141_107_266 or k141_440_75 or k141_441_251 or k141_441_379

10. Dihydroxyphenylacetaldehyde transport via diffusion (extracellular to periplasm) (34dhpactex)
   3,4-Dihydroxyphenylacetaldehyde [extracellular space] ⇌ 3,4-Dihydroxyphenylacetaldehyde [periplasm]
   Genes: k141_107_266 or k141_440_75 or k141_441_251 or k141_441_379 or k141_442_264

11. 3AMP transport via diffusion (extracellular to periplasm) (3AMPtex)
   3 AMP [extracellular space] ⇌ 3 AMP [periplasm]
   Genes: k141_107_266 or k141_440_75 or k141_441_251 or k141_441_379 or k141_442_264

12. 3CMP transport via diffusion (extracellular to periplasm) (3CMPtex)
   3 CMP [extracellular space] ⇌ 3 CMP [periplasm]
   Genes: k141_107_266 or k141_440_75 or k141_441_251 or k141_441_379 or k141_442_264

13. 3GMP transport via diffusion (extracellular to periplasm) (3GMPtex)
   Guanosine 3 phosphate [extracellular space] ⇌ Guanosine 3 phosphate [periplasm]
   Genes: k141_107_266 or k141_440_75 or k141_441_251 or k141_441_379 or k141_442_264

14. LalaDgluMdap (tripeptide) transport via diffusion (extracellular to periplasm) (3PEPTtex)
   L-alanine-D-glutamate-meso-2,6-diaminoheptanedioate [extracellular space] ⇌ L-alanine-D-glutamate-meso-2,6-diaminoheptanedioate [periplasm]
   Genes: k141_107_266 or k141_440_75 or k141_441_251 or k141_441_379 or k141_442_264

15. 3 Phospho D glycerate transport via diffusion extracellular to periplasm (3PGtex)
   3-Phospho-D-glycerate [extracellular space] ⇌ 3-Phospho-D-glycerate [periplasm]
   Genes: k141_107_266 or k141_440_75 or k141_441_251 or k141_441_379

16. 3UMP transport via diffusion (extracellular to periplasm) (3UMPtex)
   3 UMP [extracellular space] ⇌ 3 UMP [periplasm]
   Genes: k141_107_266 or k141_440_75 or k141_441_251 or k141_441_379 or k141_442_264

17. 3 hydroxyphenylacetic acid transport via diffusion extracellular to periplasm (3hoxpactex)
   3 Hydroxyphenylacetic acid C8H8O3 [extracellular space] ⇌ 3 Hydroxyphenylacetic acid C8H8O3 [periplasm]
   Genes: k141_107_266 or k141_440_75 or k141_441_251 or k141_441_379

18. 4-hydroxyphenylacetaldehyde transport via diffusion (extracellular to periplasm) (4HOXPACDtex)
   4-Hydroxyphenylacetaldehyde [extracellular space] ⇌ 4-Hydroxyphenylacetaldehyde [periplasm]
   Genes: k141_107_266 or k141_440_75 or k141_441_251 or k141_441_379 or k141_442_264

19. LalaDgluMdapDala (pentapeptide) transport via diffusion (extracellular to periplasm) (4PEPTtex)
   L-alanine-D-glutamate-meso-2,6-diaminoheptanedioate-D-alanine [extracellular space] ⇌ L-alanine-D-glutamate-meso-2,6-diaminoheptanedioate-D-alanine [periplasm]
   Genes: k141_107_266 or k141_440_75 or k141_441_251 or k141_441_379 or k141_442_264

20. 4 hydroxyphenylacetate transport via diffusion extracellular to periplasm (4hoxpactex)
   4 Hydroxyphenylacetic acid C8H8O3 [extracellular space] ⇌ 4 Hydroxyphenylacetic acid C8H8O3 [periplasm]
   Genes: k141_107_266 or k141_440_75 or k141_441_251 or k141_441_379

21. 5-Dehydro-D-gluconate transport via diffusion (extracellular to periplasm) (5DGLCNtex)
   5-Dehydro-D-gluconate [extracellular space] ⇌ 5-Dehydro-D-gluconate [periplasm]
   Genes: k141_107_266 or k141_440_75 or k141_441_251 or k141_441_379 or k141_442_264

22. 5-Methylthio-D-ribose transport via proton diffusion (extracellular to periplasm) (5MTRtex)
   5-Methylthio-D-ribose [extracellular space] ⇌ 5-Methylthio-D-ribose [periplasm]
   Genes: k141_107_266 or k141_440_75 or k141_441_251 or k141_441_379

23. 4-aminobutyrate transport via diffusion (extracellular to periplasm) (ABUTtex)
   4-Aminobutanoate [extracellular space] ⇌ 4-Aminobutanoate [periplasm]
   Genes: k141_107_266 or k141_440_75 or k141_441_251 or k141_441_379 or k141_442_264

24. Acetoacetate transport via diffusion (extracellular to periplasm) (ACACtex)
   Acetoacetate [extracellular space] ⇌ Acetoacetate [periplasm]
   Genes: k141_107_266 or k141_440_75 or k141_441_251 or k141_441_379

25. Acetaldehyde transport via diffusion (extracellular to periplasm) (ACALDtex)
   Acetaldehyde [extracellular space] ⇌ Acetaldehyde [periplasm]
   Genes: k141_107_266 or k141_440_75 or k141_441_251 or k141_441_379 or k141_442_264

26. N-acetyl-D-galactosamine 1-phosphate transport via diffusion (extracellular to periplasm) (ACGAL1Ptex)
   N-Acetyl-D-galactosamine 1-phosphate [extracellular space] ⇌ N-Acetyl-D-galactosamine 1-phosphate [periplasm]
   Genes: k141_107_266 or k141_440_75 or k141_441_251 or k141_441_379 or k141_442_264

27. N-acetyl-D-galactosamine transport via diffusion (extracellular to periplasm) (ACGALtex)
   N-Acetyl-D-galactosamine [extracellular space] ⇌ N-Acetyl-D-galactosamine [periplasm]
   Genes: k141_107_266 or k141_440_75 or k141_441_251 or k141_441_379 or k141_442_264

28. N-acetyl-D-glucosamine 1-phosphate transport via diffusion (extracellular to periplasm) (ACGAM1Ptex)
   N-Acetyl-D-glucosamine 1-phosphate [extracellular space] ⇌ N-Acetyl-D-glucosamine 1-phosphate [periplasm]
   Genes: k141_107_266 or k141_440_75 or k141_441_251 or k141_441_379 or k141_442_264

29. N-Acetyl-D-glucosamine transport via diffusion (extracellular to periplasm) (ACGAtex)
   N-Acetyl-D-glucosamine [extracellular space] ⇌ N-Acetyl-D-glucosamine [periplasm]
   Genes: k141_107_266 or k141_440_75 or k141_441_251 or k141_441_379 or k141_442_264

30. N-acetyl-D-mannosamine transport via diffusion (extracellular to periplasm) (ACMANAtex)
   N-Acetyl-D-mannosamine [extracellular space] ⇌ N-Acetyl-D-mannosamine [periplasm]
   Genes: k141_107_266 or k141_440_75 or k141_441_251 or k141_441_379 or k141_442_264

31. N-acetylmuramate transport via diffusion (extracellular to periplasm) (ACMUMtex)
   N-Acetylmuramate [extracellular space] → N-Acetylmuramate [periplasm]
   Genes: k141_107_266 or k141_440_75 or k141_441_251 or k141_441_379 or k141_442_264

32. Cisaconitat transport via diffusion extracellular to periplasm (ACONCtex)
   Cis-Aconitate [extracellular space] ⇌ Cis-Aconitate [periplasm]
   Genes: k141_107_266 or k141_440_75 or k141_441_251 or k141_441_379

33. O-Acetyl-L-serine transport via diffusion (extracellular to periplasm) (ACSERtex)
   O-Acetyl-L-serine [extracellular space] ⇌ O-Acetyl-L-serine [periplasm]
   Genes: k141_107_266 or k141_440_75 or k141_441_251 or k141_441_379 or k141_442_264

34. Acetate transport via diffusion (extracellular to periplasm) (ACtex)
   Acetate [extracellular space] ⇌ Acetate [periplasm]
   Genes: k141_107_266 or k141_440_75 or k141_441_251 or k141_441_379 or k141_442_264

35. Adenine transport via diffusion (extracellular to periplasm) (ADEtex)
   Adenine [extracellular space] ⇌ Adenine [periplasm]
   Genes: k141_107_266 or k141_440_75 or k141_441_251 or k141_441_379 or k141_442_264

36. AEP transport via diffusion extracellular to periplasm (AEPtex)
   2-Aminoethylphosphonate [extracellular space] ⇌ 2-Aminoethylphosphonate [periplasm]
   Genes: k141_107_266 or k141_440_75 or k141_441_251 or k141_441_379

37. Agmatine transport via diffusion (extracellular to periplasm) (AGMtex)
   Agmatine [extracellular space] ⇌ Agmatine [periplasm]
   Genes: k141_107_266 or k141_440_75 or k141_441_251 or k141_441_379 or k141_442_264

38. Aminoimidazole riboside transport via diffusion extracellular to periplasm (AIRStex)
   Aminoimidazole-riboside [extracellular space] ⇌ Aminoimidazole-riboside [periplasm]
   Genes: k141_107_266 or k141_440_75 or k141_441_251 or k141_441_379

39. Alpha-ketoglutarate transport via diffusion (extracellular to periplasm) (AKGtex)
   2-Oxoglutarate [extracellular space] ⇌ 2-Oxoglutarate [periplasm]
   Genes: k141_107_266 or k141_440_75 or k141_441_251 or k141_441_379 or k141_442_264

40. D-alanyl-D-alanine (DalaDala) transport via diffusion (extracellular to periplasm) (ALAALAtex)
   D-Alanyl-D-alanine [extracellular space] ⇌ D-Alanyl-D-alanine [periplasm]
   Genes: k141_107_266 or k141_440_75 or k141_441_251 or k141_441_379 or k141_442_264

41. L-alanine transport via diffusion (extracellular to periplasm) (ALAtex)
   L-Alanine [extracellular space] ⇌ L-Alanine [periplasm]
   Genes: k141_107_266 or k141_440_75 or k141_441_251 or k141_441_379 or k141_442_264

42. Allantoin transport via diffusion (extracellular to periplasm) (ALLTNtex)
   Allantoin [extracellular space] ⇌ Allantoin [periplasm]
   Genes: k141_107_266 or k141_440_75 or k141_441_251 or k141_441_379

43. Allose transport via diffusion (extracellular to periplasm) (ALLtex)
   D-Allose [extracellular space] ⇌ D-Allose [periplasm]
   Genes: k141_107_266 or k141_440_75 or k141_441_251 or k141_441_379 or k141_442_264

44. AMP transport via diffusion (extracellular to periplasm) (AMPtex)
   AMP [extracellular space] ⇌ AMP [periplasm]
   Genes: k141_107_266 or k141_440_75 or k141_441_251 or k141_441_379 or k141_442_264

45. GlcNAc-anhMurNAc transport via diffusion (extracellular to periplasm) (ANHGMtex)
   N-Acetyl-D-glucosamine(anhydrous)N-Acetylmuramic acid [extracellular space] ⇌ N-Acetyl-D-glucosamine(anhydrous)N-Acetylmuramic acid [periplasm]
   Genes: k141_107_266 or k141_440_75 or k141_441_251 or k141_441_379 or k141_442_264

46. Arbutin transport via diffusion (extracellular to periplasm) (ARBTtex)
   Arbutin [extracellular space] → Arbutin [periplasm]
   Genes: k141_107_266 or k141_440_75 or k141_441_251 or k141_441_379

47. L-arabinose transport via diffusion (extracellular to periplasm) (ARBtex)
   L-Arabinose [extracellular space] ⇌ L-Arabinose [periplasm]
   Genes: k141_107_266 or k141_440_75 or k141_441_251 or k141_441_379 or k141_442_264

48. L-arginine transport via diffusion (extracellular to periplasm) (ARGtex)
   L-Arginine [extracellular space] ⇌ L-Arginine [periplasm]
   Genes: k141_107_266 or k141_440_75 or k141_441_251 or k141_441_379 or k141_442_264

49. L-ascorbate transport via diffusion (extracellular to periplasm) (ASCBtex)
   L-Ascorbate [extracellular space] ⇌ L-Ascorbate [periplasm]
   Genes: k141_107_266 or k141_440_75 or k141_441_251 or k141_441_379 or k141_442_264

50. L-asparagine transport via diffusion (extracellular to periplasm) (ASNtex)
   L-Asparagine [extracellular space] ⇌ L-Asparagine [periplasm]
   Genes: k141_107_266 or k141_440_75 or k141_441_251 or k141_441_379 or k141_442_264

51. Arsenite transport via diffusion (extracellular to periplasm) (ASO3tex)
   Arsenite [extracellular space] ⇌ Arsenite [periplasm]
   Genes: k141_107_266 or k141_440_75 or k141_441_251 or k141_441_379 or k141_442_264

52. L-aspartate transport via diffusion (extracellular to periplasm) (ASPtex)
   L-Aspartate [extracellular space] ⇌ L-Aspartate [periplasm]
   Genes: k141_107_266 or k141_440_75 or k141_441_251 or k141_441_379 or k141_442_264

53. Beta-alanine transport via diffusion (extracellular to periplasm) (BALAtex)
   Beta-Alanine [extracellular space] ⇌ Beta-Alanine [periplasm]
   Genes: k141_107_266 or k141_440_75 or k141_441_251 or k141_441_379 or k141_442_264

54. Biotin transport via diffusion (extracellular to periplasm) (BTNtex)
   Biotin [extracellular space] ⇌ Biotin [periplasm]
   Genes: k141_107_266 or k141_440_75 or k141_441_251 or k141_441_379

55. Butanesulfonate transport via diffusion (extracellular to periplasm) (BUTSO3tex)
   Butanesulfonate [extracellular space] ⇌ Butanesulfonate [periplasm]
   Genes: k141_107_266 or k141_440_75 or k141_441_251 or k141_441_379 or k141_442_264

56. Butyrate transport via diffusion (extracellular to periplasm) (BUTtex)
   Butyrate (n-C4:0) [extracellular space] ⇌ Butyrate (n-C4:0) [periplasm]
   Genes: k141_107_266 or k141_440_75 or k141_441_251 or k141_441_379 or k141_442_264

57. Calcium (Ca+2) transport via diffusion (extracellular to periplasm) (CA2tex), EC 3.6.3.8
   Calcium [extracellular space] ⇌ Calcium [periplasm]
   Genes: k141_107_266 or k141_440_75 or k141_441_251 or k141_441_379 or k141_442_264

58. Cadmium (Cd+2) transport via diffusion (extracellular to periplasm) (CD2tex)
   Cadmium [extracellular space] ⇌ Cadmium [periplasm]
   Genes: k141_107_266 or k141_440_75 or k141_441_251 or k141_441_379 or k141_442_264

59. L-Cysteinylglycine transport via diffusion (extracellular to periplasm) (CGLYtex)
   Cys Gly [extracellular space] ⇌ Cys Gly [periplasm]
   Genes: k141_107_266 or k141_440_75 or k141_441_251 or k141_441_379 or k141_442_264

60. Choline transport via diffusion (extracellular to periplasm) (CHLtex)
   Choline [extracellular space] ⇌ Choline [periplasm]
   Genes: k141_107_266 or k141_440_75 or k141_441_251 or k141_441_379 or k141_442_264

61. Chitobiose transport via diffusion (extracellular to periplasm) (CHTBStex)
   N,N'-diacetylchitobiose [extracellular space] ⇌ N,N'-diacetylchitobiose [periplasm]
   Genes: k141_107_266 or k141_440_75 or k141_441_251 or k141_441_379 or k141_521_138

62. Citrate transport via diffusion (extracellular to periplasm) (CITtex)
   Citrate [extracellular space] ⇌ Citrate [periplasm]
   Genes: k141_107_266 or k141_440_75 or k141_441_251 or k141_441_379

63. Cellobiose transport transport via diffusion extracellular to periplasm (CLBtex)
   Cellobiose [extracellular space] ⇌ Cellobiose [periplasm]
   Genes: k141_107_266 or k141_440_75 or k141_441_251 or k141_441_379

64. Chloride (Cl-1) transport via diffusion (extracellular to periplasm) (CLtex)
   Chloride [extracellular space] ⇌ Chloride [periplasm]
   Genes: k141_107_266 or k141_440_75 or k141_441_251 or k141_441_379 or k141_442_264

65. CMP transport via diffusion (extracellular to periplasm) (CMPtex)
   CMP [extracellular space] ⇌ CMP [periplasm]
   Genes: k141_107_266 or k141_440_75 or k141_441_251 or k141_441_379 or k141_442_264

66. Chloramphenicol transport via diffusion (extracellular to periplasm) (CMtex)
   Chloramphenicol [extracellular space] ⇌ Chloramphenicol [periplasm]
   Genes: k141_107_266 or k141_440_75 or k141_441_251 or k141_441_379

67. CO2 transport via diffusion (extracellular to periplasm) (CO2tex)
   CO2 [extracellular space] ⇌ CO2 [periplasm]
   Genes: k141_107_266 or k141_440_75 or k141_441_251 or k141_441_379 or k141_442_264 (can also be spontaneous)

68. Cobalt (Co+2) transport via diffusion (extracellular to periplasm) (COBALT2tex)
   Co2+ [extracellular space] ⇌ Co2+ [periplasm]
   Genes: k141_107_266 or k141_440_75 or k141_441_251 or k141_441_379 or k141_442_264

69. L-carnitine transport via diffusion (extracellular to periplasm) (CRNtex)
   L-Carnitine [extracellular space] ⇌ L-Carnitine [periplasm]
   Genes: k141_107_266 or k141_440_75 or k141_441_251 or k141_441_379 or k141_442_264

70. Cytosine transport via diffusion (extracellular to periplasm) (CSNtex)
   Cytosine [extracellular space] ⇌ Cytosine [periplasm]
   Genes: k141_107_266 or k141_440_75 or k141_441_251 or k141_441_379 or k141_442_264

71. Copper (Cu+2) transport via diffusion (extracellular to periplasm) (CU2tex)
   Copper [extracellular space] ⇌ Copper [periplasm]
   Genes: k141_107_266 or k141_440_75 or k141_441_251 or k141_441_379 or k141_442_264

72. Copper (Cu+1) transport via diffusion (extracellular to periplasm) (CUtex)
   Cu+ [extracellular space] ⇌ Cu+ [periplasm]
   Genes: k141_107_266 or k141_440_75 or k141_441_251 or k141_441_379 or k141_442_264

73. Cyanide transport via diffusion (extracellular to periplasm) (CYANtex)
   Hydrogen cyanide [extracellular space] ⇌ Hydrogen cyanide [periplasm]
   Genes: k141_107_266 or k141_440_75 or k141_441_251 or k141_441_379 or k141_442_264

74. Cyanate transport via diffusion (extracellular to periplasm) (CYNTtex)
   Cyanate [extracellular space] ⇌ Cyanate [periplasm]
   Genes: k141_107_266 or k141_440_75 or k141_441_251 or k141_441_379 or k141_442_264

75. D-cysteine transport via diffusion (extracellular to periplasm) (CYSDtex)
   D-Cysteine [extracellular space] ⇌ D-Cysteine [periplasm]
   Genes: k141_107_266 or k141_440_75 or k141_441_251 or k141_441_379 or k141_442_264

76. L-cysteine transport via diffusion (extracellular to periplasm) (CYStex)
   L-Cysteine [extracellular space] ⇌ L-Cysteine [periplasm]
   Genes: k141_107_266 or k141_440_75 or k141_441_251 or k141_441_379 or k141_442_264

77. Cytidine transport via diffusion (extracellular to periplasm) (CYTDtex)
   Cytidine [extracellular space] ⇌ Cytidine [periplasm]
   Genes: k141_107_266 or k141_440_75 or k141_441_251 or k141_441_379 or k141_442_264

78. D-Alanine transport via diffusion (extracellular to periplasm) (DALAtex)
   D-Alanine [extracellular space] ⇌ D-Alanine [periplasm]
   Genes: k141_107_266 or k141_440_75 or k141_441_251 or k141_441_379 or k141_442_264

79. DAMP transport via diffusion (extracellular to periplasm) (DAMPtex)
   DAMP [extracellular space] ⇌ DAMP [periplasm]
   Genes: k141_107_266 or k141_440_75 or k141_441_251 or k141_441_379 or k141_442_264

80. 1,5-Diaminopentane transport via diffusion (extracellular to periplasm) (DAPtex)
   1,5-Diaminopentane [extracellular space] ⇌ 1,5-Diaminopentane [periplasm]
   Genes: k141_107_266 or k141_440_75 or k141_441_251 or k141_441_379 or k141_442_264

81. D-arabinose transport via diffusion (extracellular to periplasm) (DARBtex)
   D Arabinose [extracellular space] ⇌ D Arabinose [periplasm]
   Genes: k141_107_266 or k141_440_75 or k141_441_251 or k141_441_379

82. Decanoate transport via diffusion (extracellular to periplasm) (DCAtex)
   Decanoate (n-C10:0) [extracellular space] ⇌ Decanoate (n-C10:0) [periplasm]
   Genes: k141_107_266 or k141_440_75 or k141_441_251 or k141_441_379 or k141_442_264

83. DCMP transport via diffusion (extracellular to periplasm) (DCMPtex)
   DCMP [extracellular space] ⇌ DCMP [periplasm]
   Genes: k141_107_266 or k141_440_75 or k141_441_251 or k141_441_379 or k141_442_264

84. 2-dehydro-3-deoxy-D-gluconate transport via diffusion (extracellular to periplasm) (DDGLCNtex)
   2-Dehydro-3-deoxy-D-gluconate [extracellular space] ⇌ 2-Dehydro-3-deoxy-D-gluconate [periplasm]
   Genes: k141_107_266 or k141_440_75 or k141_441_251 or k141_441_379 or k141_442_264

85. DGMP transport via diffusion (extracellular to periplasm) (DGMPtex)
   DGMP [extracellular space] ⇌ DGMP [periplasm]
   Genes: k141_107_266 or k141_440_75 or k141_441_251 or k141_441_379 or k141_442_264

86. Deoxyguanosine transport via diffusion (extracellular to periplasm) (DGSNtex)
   Deoxyguanosine [extracellular space] ⇌ Deoxyguanosine [periplasm]
   Genes: k141_107_266 or k141_440_75 or k141_441_251 or k141_441_379 or k141_442_264

87. Dihydroxyacetone transport via diffusion (extracellular to periplasm) (DHAtex)
   Dihydroxyacetone [extracellular space] ⇌ Dihydroxyacetone [periplasm]
   Genes: k141_107_266 or k141_440_75 or k141_441_251 or k141_441_379 or k141_442_264

88. DIMP transport via diffusion (extracellular to periplasm) (DIMPtex)
   DIMP C10H12N4O7P [extracellular space] ⇌ DIMP C10H12N4O7P [periplasm]
   Genes: k141_107_266 or k141_440_75 or k141_441_251 or k141_441_379 or k141_442_264

89. Deoxyinosine transport via diffusion (extracellular to periplasm) (DINStex)
   Deoxyinosine [extracellular space] ⇌ Deoxyinosine [periplasm]
   Genes: k141_107_266 or k141_440_75 or k141_441_251 or k141_441_379 or k141_442_264

90. Dimethyl sulfoxide transport via diffusion (extracellular to periplasm) (DMSOtex)
   Dimethyl sulfoxide [extracellular space] ⇌ Dimethyl sulfoxide [periplasm]
   Genes: k141_107_266 or k141_440_75 or k141_441_251 or k141_441_379 or k141_442_264

91. Dimethyl sulfide transport via diffusion (extracellular to periplasm) (DMStex)
   Dimethyl sulfide [extracellular space] ⇌ Dimethyl sulfide [periplasm]
   Genes: k141_107_266 or k141_440_75 or k141_441_251 or k141_441_379 or k141_442_264

92. Dopamine transport via diffusion (extracellular to periplasm) (DOPAtex)
   Dopamine [extracellular space] ⇌ Dopamine [periplasm]
   Genes: k141_107_266 or k141_440_75 or k141_441_251 or k141_441_379 or k141_442_264

93. Doxorubicin transport via diffusion (extracellular to periplasm) (DOXRBCNtex)
   Doxorubicin [extracellular space] ⇌ Doxorubicin [periplasm]
   Genes: k141_107_266 or k141_440_75 or k141_441_251 or k141_441_379

94. Deoxyribose transport via diffusion extracellular to periplasm (DRIBtex)
   Deoxyribose [extracellular space] ⇌ Deoxyribose [periplasm]
   Genes: k141_107_266 or k141_440_75 or k141_441_251 or k141_441_379

95. D-serine transport via diffusion (extracellular to periplasm) (DSERtex)
   D-Serine [extracellular space] ⇌ D-Serine [periplasm]
   Genes: k141_107_266 or k141_440_75 or k141_441_251 or k141_441_379 or k141_442_264

96. DTMP transport via diffusion (extracellular to periplasm) (DTMPtex)
   DTMP [extracellular space] ⇌ DTMP [periplasm]
   Genes: k141_107_266 or k141_440_75 or k141_441_251 or k141_441_379 or k141_442_264

97. DUMP transport via diffusion (extracellular to periplasm) (DUMPtex)
   DUMP [extracellular space] ⇌ DUMP [periplasm]
   Genes: k141_107_266 or k141_440_75 or k141_441_251 or k141_441_379 or k141_442_264

98. D-xylonate transport via diffusion (extracellular) (DXYLONtex)
   D-Xylonate [extracellular space] ⇌ D-Xylonate [periplasm]
   Genes: k141_440_75 or k141_441_251 or k141_441_379

99. D-lactate transport via diffusion (extracellular to periplasm) (D_LACtex)
   D-Lactate [extracellular space] ⇌ D-Lactate [periplasm]
   Genes: k141_107_266 or k141_440_75 or k141_441_251 or k141_441_379 or k141_442_264

100. Ethanolamine transport via diffusion (extracellular) (ETHAtex)
   Ethanolamine [extracellular space] ⇌ Ethanolamine [periplasm]
   Genes: k141_107_266 or k141_440_75 or k141_441_251 or k141_441_379 or k141_442_264

101. Ethanesulfonate transport via diffusion (extracellular to periplasm) (ETHSO3tex)
   Ethanesulfonate [extracellular space] ⇌ Ethanesulfonate [periplasm]
   Genes: k141_107_266 or k141_440_75 or k141_441_251 or k141_441_379 or k141_442_264

102. Ethanol transport via diffusion (extracellular to periplasm) (ETOHtex)
   Ethanol [extracellular space] ⇌ Ethanol [periplasm]
   Genes: k141_107_266 or k141_440_75 or k141_441_251 or k141_441_379 or k141_442_264

103. Fructose 6-phosphate transport via diffusion (extracellular to periplasm) (F6Ptex)
   D-Fructose 6-phosphate [extracellular space] ⇌ D-Fructose 6-phosphate [periplasm]
   Genes: k141_107_266 or k141_440_75 or k141_441_251 or k141_441_379 or k141_442_264

104. Formaldehyde transport via diffusion (extracellular to periplasm) (FALDtex)
   Formaldehyde [extracellular space] ⇌ Formaldehyde [periplasm]
   Genes: k141_107_266 or k141_440_75 or k141_441_251 or k141_441_379 or k141_442_264

105. Iron (II) transport via diffusion (extracellular to periplasm) (FE2tex)
   Fe2+ [extracellular space] ⇌ Fe2+ [periplasm]
   Genes: k141_107_266 or k141_335_112 or k141_440_75 or k141_441_251 or k141_441_379 or k141_442_264

106. Iron (III) transport via diffusion (extracellular to periplasm) (FE3tex)
   Iron (Fe3+) [extracellular space] ⇌ Iron (Fe3+) [periplasm]
   Genes: k141_107_266 or k141_440_75 or k141_441_251 or k141_441_379 or k141_442_264

107. Formamide transport via diffusion extracellular to periplasm (FOAMtex)
   Formamide [extracellular space] ⇌ Formamide [periplasm]
   Genes: k141_107_266 or k141_440_75 or k141_441_251 or k141_441_379

108. Formate transport via diffusion (extracellular to periplasm) (FORtex)
   Formate [extracellular space] ⇌ Formate [periplasm]
   Genes: k141_107_266 or k141_440_75 or k141_441_251 or k141_441_379 or k141_442_264

109. Fructoselysine transporter via diffusion (extracellular) (FRULYStex)
   Fructoselysine [extracellular space] ⇌ Fructoselysine [periplasm]
   Genes: k141_107_266 or k141_440_75 or k141_441_251 or k141_441_379 or k141_442_264

110. D-fructuronate transport via diffusion (extracellular) (FRUURtex)
   D-Fructuronate [extracellular space] ⇌ D-Fructuronate [periplasm]
   Genes: k141_107_266 or k141_440_75 or k141_441_251 or k141_441_379 or k141_442_264

111. D-fructose transport via diffusion (extracellular to periplasm) (FRUtex)
   D-Fructose [extracellular space] ⇌ D-Fructose [periplasm]
   Genes: k141_107_266 or k141_440_75 or k141_441_251 or k141_441_379 or k141_442_264

112. L-fucose transport via diffusion (extracellular to periplasm) (FUCtex)
   L-Fucose [extracellular space] ⇌ L-Fucose [periplasm]
   Genes: k141_107_266 or k141_440_75 or k141_441_251 or k141_441_379 or k141_442_264

113. Fumarate transport via diffusion (extracellular to periplasm) (FUMtex)
   Fumarate [extracellular space] ⇌ Fumarate [periplasm]
   Genes: k141_107_266 or k141_440_75 or k141_441_251 or k141_441_379 or k141_442_264

114. Fusidic acid transport via diffusion (extracellular to periplasm) (FUSAtex)
   Fusidic acid [extracellular space] ⇌ Fusidic acid [periplasm]
   Genes: k141_107_266 or k141_440_75 or k141_441_251 or k141_441_379

115. D-glucose 1-phosphate transport via diffusion (G1Ptex)
   D-Glucose 1-phosphate [extracellular space] ⇌ D-Glucose 1-phosphate [periplasm]
   Genes: k141_107_266 or k141_440_75 or k141_441_251 or k141_441_379 or k141_442_264

116. Glycero-3-phosphocholine transport via diffusion (extracellular to periplasm) (G3PCtex)
   Sn-Glycero-3-phosphocholine [extracellular space] ⇌ Sn-Glycero-3-phosphocholine [periplasm]
   Genes: k141_107_266 or k141_440_75 or k141_441_251 or k141_441_379 or k141_442_264

117. Glycero-3-phosphoethanolamine transport via diffusion (extracellular to periplasm) (G3PEtex)
   Sn-Glycero-3-phosphoethanolamine [extracellular space] ⇌ Sn-Glycero-3-phosphoethanolamine [periplasm]
   Genes: k141_107_266 or k141_440_75 or k141_441_251 or k141_441_379 or k141_442_264

118. Glycerophoglycerol transport via diffusion (extracellular to periplasm) (G3PGtex)
   Glycerophosphoglycerol [extracellular space] ⇌ Glycerophosphoglycerol [periplasm]
   Genes: k141_107_266 or k141_440_75 or k141_441_251 or k141_441_379 or k141_442_264

119. Glycero-3-phospho-1-inositol transport via diffusion (extracellular to periplasm) (G3PItex)
   Sn-Glycero-3-phospho-1-inositol [extracellular space] ⇌ Sn-Glycero-3-phospho-1-inositol [periplasm]
   Genes: k141_107_266 or k141_440_75 or k141_441_251 or k141_441_379 or k141_442_264

120. Glycerophosphserine transport via diffusion (extracellular to periplasm) (G3PStex)
   Glycerophosphoserine [extracellular space] ⇌ Glycerophosphoserine [periplasm]
   Genes: k141_107_266 or k141_440_75 or k141_441_251 or k141_441_379 or k141_442_264

121. Glucose 6-phosphate transport via diffusion (extracellular to periplasm) (G6Ptex)
   D-Glucose 6-phosphate [extracellular space] ⇌ D-Glucose 6-phosphate [periplasm]
   Genes: k141_107_266 or k141_440_75 or k141_441_251 or k141_441_379 or k141_442_264

122. D-galactose 1-phosphate transport via diffusion (extracellular to periplasm) (GAL1Ptex)
   Alpha-D-Galactose 1-phosphate [extracellular space] ⇌ Alpha-D-Galactose 1-phosphate [periplasm]
   Genes: k141_107_266 or k141_440_75 or k141_441_251 or k141_441_379 or k141_442_264

123. D Galactosamine transport transport via diffusion extracellular to periplasm (GALAMtex)
   D Galactosamine C6H13NO5 [extracellular space] ⇌ D Galactosamine C6H13NO5 [periplasm]
   Genes: k141_107_266 or k141_440_75 or k141_441_251 or k141_441_379

124. Beta D-galactose transport via diffusion (extracellular to periplasm) (GALBDtex)
   Beta D-Galactose [extracellular space] ⇌ Beta D-Galactose [periplasm]
   Genes: k141_107_266 or k141_440_75 or k141_441_251 or k141_441_379 or k141_442_264

125. L-galactonate transport via diffusion (extracellular to periplasm) (GALCTNLtex)
   L-Galactonate [extracellular space] ⇌ L-Galactonate [periplasm]
   Genes: k141_107_266 or k141_440_75 or k141_441_251 or k141_441_379 or k141_442_264

126. D-galactonate transport via diffusion (extracellular to periplasm) (GALCTNtex)
   D-Galactonate [extracellular space] ⇌ D-Galactonate [periplasm]
   Genes: k141_107_266 or k141_440_75 or k141_441_251 or k141_441_379 or k141_442_264

127. D-galactarte transport via diffusion (extracellular to periplasm) (GALCTtex)
   D-Galactarate [extracellular space] ⇌ D-Galactarate [periplasm]
   Genes: k141_107_266 or k141_440_75 or k141_441_251 or k141_441_379 or k141_442_264

128. Galactitol transport via diffusion (extracellular to periplasm) (GALTtex)
   Galactitol [extracellular space] ⇌ Galactitol [periplasm]
   Genes: k141_107_266 or k141_440_75 or k141_441_251 or k141_441_379 or k141_442_264

129. D-galacturonate transport via diffusion (extracellular to periplasm) (GALURtex)
   D-Galacturonate [extracellular space] ⇌ D-Galacturonate [periplasm]
   Genes: k141_107_266 or k141_440_75 or k141_441_251 or k141_441_379 or k141_442_264

130. D-galactose transport via diffusion (extracellular to periplasm) (GALtex)
   D-Galactose [extracellular space] ⇌ D-Galactose [periplasm]
   Genes: k141_107_266 or k141_440_75 or k141_441_251 or k141_441_379 or k141_442_264

131. D-glucosamine 6-phosphate transport via diffusion (extracellular to periplasm) (GAMAN6Ptex)
   D-Glucosamine 6-phosphate [extracellular space] ⇌ D-Glucosamine 6-phosphate [periplasm]
   Genes: k141_107_266 or k141_440_75 or k141_441_251 or k141_441_379 or k141_442_264

132. D-glucosamine transport via diffusion (extracellular to periplasm) (GAMtex)
   D-Glucosamine [extracellular space] ⇌ D-Glucosamine [periplasm]
   Genes: k141_107_266 or k141_440_75 or k141_441_251 or k141_441_379 or k141_442_264

133. Gamma-butyrobetaine transport via diffusion (extracellular to periplasm) (GBBTNtex)
   Gamma-butyrobetaine [extracellular space] ⇌ Gamma-butyrobetaine [periplasm]
   Genes: k141_107_266 or k141_440_75 or k141_441_251 or k141_441_379

134. GDP transport via diffusion (extracellular to periplasm) (GDPtex)
   GDP [extracellular space] ⇌ GDP [periplasm]
   Genes: k141_107_266 or k141_440_75 or k141_441_251 or k141_441_379 or k141_442_264

135. D-gluconate transport via diffusion (extracellular to periplasm) (GLCNtex)
   D-Gluconate [extracellular space] ⇌ D-Gluconate [periplasm]
   Genes: k141_107_266 or k141_440_75 or k141_441_251 or k141_441_379 or k141_442_264

136. D-glucarate transport via diffusion (extracellular to periplasm) (GLCRtex)
   D-Glucarate [extracellular space] ⇌ D-Glucarate [periplasm]
   Genes: k141_107_266 or k141_440_75 or k141_441_251 or k141_441_379 or k141_442_264

137. D-glucuronate 1-phosphate transport via diffusion (extracellular to periplasm) (GLCUR1Ptex)
   D-Glucuronate 1-phosphate [extracellular space] ⇌ D-Glucuronate 1-phosphate [periplasm]
   Genes: k141_107_266 or k141_440_75 or k141_441_251 or k141_441_379 or k141_442_264

138. D-glucuronat transport via diffusion (extracellular to periplasm) (GLCURtex)
   D-Glucuronate [extracellular space] ⇌ D-Glucuronate [periplasm]
   Genes: k141_107_266 or k141_440_75 or k141_441_251 or k141_441_379 or k141_442_264

139. Glucose transport via diffusion (extracellular to periplasm) (GLCtex)
   D-Glucose [extracellular space] ⇌ D-Glucose [periplasm]
   Genes: k141_107_266 or k141_440_75 or k141_441_251 or k141_441_379

140. L-glutamine transport via diffusion (extracellular to periplasm) (GLNtex)
   L-Glutamine [extracellular space] ⇌ L-Glutamine [periplasm]
   Genes: k141_107_266 or k141_440_75 or k141_441_251 or k141_441_379 or k141_442_264

141. L-glutamate transport via diffusion (extracellular to periplasm) (GLUtex)
   L-Glutamate [extracellular space] ⇌ L-Glutamate [periplasm]
   Genes: k141_107_266 or k141_440_75 or k141_441_251 or k141_441_379 or k141_442_264